DNA replication - Limnohabitans sp. TEGF004
KEGG pathway limt03030
Organism: Limnohabitans sp. TEGF004 (Prokaryotes > Bacteria > Betaproteobacteria > Limnohabitans)
Genes are placed on KEGG's reference pathway by orthology. The organism may not use every step.
Only part of this genome's gene assignments is listed here.
Class: Genetic Information Processing > Replication and repair

A complex network of interacting proteins and enzymes is required for DNA replication. Generally, DNA replication follows a multistep enzymatic pathway. At the DNA replication fork, a DNA helicase (DnaB or MCM complex) precedes the DNA synthetic machinery and unwinds the duplex parental DNA in cooperation with the SSB or RPA. On the leading strand, replication occurs continuously in a 5 to 3 direction, whereas on the lagging strand, DNA replication occurs discontinuously by synthesis and joining of short Okazaki fragments. In prokaryotes, the leading strand replication apparatus consists of a DNA polymerase (pol III core), a sliding clamp (beta), and a clamp loader (gamma delta complex). The DNA primase (DnaG) is needed to form RNA primers. Normally, during replication of the lagging-strand DNA template, an RNA primer is removed either by an RNase H or by the 5 to 3 exonuclease activity of DNA pol I, and the DNA ligase joins the Okazaki fragments. In eukaryotes, three DNA polymerases (alpha, delta, and epsilon) have been identified. DNA primase forms a permanent complex with DNA polymerase alpha. PCNA and RFC function as a clamp and a clamp loader. FEN 1 and RNase H1 remove the RNA from the Okazaki fragments and DNA ligase I joins the DNA.

Genes:
ligA (LTEGF4_12340): DNA ligase (NAD+) [K01972; EC 6.5.1.2]
dnaB (LTEGF4_08730): replicative DNA helicase [K02314; EC 5.6.2.3]
polA (LTEGF4_18010): DNA polymerase I [K02335; EC 2.7.7.7]
dnaE (LTEGF4_08250): DNA polymerase III subunit alpha [K02337; EC 2.7.7.7]
dnaN (LTEGF4_00020): DNA polymerase III subunit beta [K02338; EC 2.7.7.7]
holB (LTEGF4_11980): DNA polymerase III subunit delta' [K02341; EC 2.7.7.7]
LTEGF4_23010: 3'-5' exonuclease [K02342; EC 2.7.7.7]
LTEGF4_13710: hypothetical protein [K02343; EC 2.7.7.7]
ssb (LTEGF4_24200): single-strand DNA-binding protein [K03111]
rnhA (LTEGF4_13650): ribonuclease HI [K03469; EC 3.1.26.4]
rnhB (LTEGF4_10230): ribonuclease HII [K03470; EC 3.1.26.4]
